Thiomicrospira_crunogena_XCL-2_SEED_model (yw595/SEED): Serine Biosynthesis
Organism: Hydrogenovibrio crunogenus
3 reactions and 4 genes.

- NAD + 3-Phosphoglycerate <-> NADH + H+ + 3-Phosphonooxypyruvate in the cytosol. 3-Phospho-D-glycerate:NAD+ 2-oxidoreductase (EC 1.1.1.95), encoded by peg.1301.
- 2-Oxoglutarate + phosphoserine <-> L-Glutamate + 3-Phosphonooxypyruvate in the cytosol. 3-Phosphoserine:2-oxoglutarate aminotransferase (EC 2.6.1.52), encoded by peg.539.
- H2O + phosphoserine -> Phosphate + L-Serine + H+ in the cytosol. L-O-Phosphoserine phosphohydrolase (EC 3.1.3.3), encoded by (peg.1951) or (peg.982).